Fatty Acid Degradation in an organism or community that the file does not name
Subsystem of ST32122_grampos_2022gapclosed (jeremymchacon/comets_protocols), a genome-scale metabolic model of an organism or community that the file does not name. It holds 4 reactions and 8 genes.
The model file names no subsystems; reactions are grouped by the subsystem or pathway that their identifiers have in BiGG, VMH, KEGG or MetaCyc, so a group may be only a fragment of its pathway.

reaction | equation | compartment | EC | gene rule | PMID
Acyl-CoA dehydrogenase (butanoyl-CoA) | Crotonoyl-CoA + H+ + Nicotinamide adenine dinucleotide - reduced → Butanoyl-CoA + Nicotinamide adenine dinucleotide | cytosol | 1.3.99.2 | G_ST2767718424 or ST2767718735 or ST2767720111 or ST2767721530 | -
Acyl-CoA dehydrogenase (hexanoyl-CoA) | H+ + Trans-Hex-2-enoyl-CoA + Nicotinamide adenine dinucleotide - reduced → Hexanoyl-CoA (n-C6:0CoA) + Nicotinamide adenine dinucleotide | cytosol | 1.3.1.44 | G_ST2767718424 or ST2767720111 | -
Fatty acid  CoA ligase  tetradecanoate | ATP + Coenzyme A + Tetradecanoate (n-C14:0) → AMP + Diphosphate + Tetradecanoyl-CoA (n-C14:0CoA) | cytosol | - | G_ST2767714883 or ST2767720292 or ST2767721162 or ST2767721748 | -
Fatty acid  CoA ligase  octadecanoate | ATP + Coenzyme A + Octadecanoate (n-C18:0) → AMP + Diphosphate + Stearyl CoA n C180CoA | cytosol | 6.2.1.3 | G_ST2767714883 or ST2767720292 or ST2767721748 | -

Genes: G_ST2767718424, ST2767718735, ST2767720111, ST2767721530, G_ST2767714883, ST2767720292, ST2767721162, ST2767721748